EMBL GEMs Clostridium botulinum A str Hall: Carbohydrates and related molecules
Organism: Clostridium botulinum A str Hall
5 reactions and 2 genes.
The model file names no subsystems; reactions are grouped by the subsystem or pathway that their identifiers have in BiGG, VMH, KEGG or MetaCyc, so a group may be only a fragment of its pathway.

- H2O + NAD+ + Aminoacetaldehyde => Glycine + H+ + NADH in the cytosol. Aldehyde dehydrogenase  aminoacetaldehyde  NAD, no gene assigned.
- H2O + Cellobiose => 2 D-Glucose in the extracellular space. Beta glucosidase  cellobiose (EC 3.2.1.21, 3.2.1.74), encoded by YP_001387111.1.
- H2O + Alpha Methyl D glucoside => D-Glucose + Methanol in the extracellular space. Beta glucosidase  methyl alpha D glucoside (EC 3.2.1.21), encoded by YP_001387111.1.
- H2O + Beta Methylglucoside => D-Glucose + Methanol in the extracellular space. Beta glucosidase (EC 3.2.1.21), encoded by YP_001387111.1.
- H2O + Salicin 6-phosphate => D-Glucose 6-phosphate + 2 Hydroxymethyl phenol in the cytosol. Salicin 6 phosphate glucohydrolase (EC 3.2.1.86), encoded by YP_001389085.1.